L_lactis_310 (DriesClose/Validation-PaRMMoSaHN): PWY-8279
Organism: an organism or community that the file does not name
75 reactions and 9 genes.

1. Butanoate:CoA ligase (AMP-forming), EC 6.2.1.2, 6.2.1.3
   ATP + CoA + Butyrate -> PPi + H+ + AMP + Butyryl-CoA  (cytosol)
   Genes: MAHDIM_04390
   KEGG R01176; MetaNetX MNXR106852

2. Palmitate:CoA ligase (AMP-forming), EC 6.2.1.2, 6.2.1.3
   ATP + CoA + Palmitate -> PPi + H+ + AMP + Palmitoyl-CoA  (cytosol)
   Genes: MAHDIM_04390
   KEGG R01280; MetaNetX MNXR99153

3. FACOAL140(ISO), EC 6.2.1.2, 6.2.1.3
   ATP + CoA + fa1 -> PPi + AMP + fa1coa  (cytosol)
   Genes: MAHDIM_04390

4. FACOAL150(anteiso), EC 6.2.1.2, 6.2.1.3
   ATP + CoA + fa4 -> PPi + AMP + fa4coa  (cytosol)
   Genes: MAHDIM_04390

5. FACOAL150(ISO), EC 6.2.1.2, 6.2.1.3
   ATP + CoA + fa3 -> PPi + AMP + fa3coa  (cytosol)
   Genes: MAHDIM_04390

6. FACOAL160(ISO), EC 6.2.1.2, 6.2.1.3
   ATP + CoA + fa6 -> PPi + AMP + fa6coa  (cytosol)
   Genes: MAHDIM_04390

7. FACOAL170(anteiso), EC 6.2.1.2, 6.2.1.3
   ATP + CoA + fa12 -> PPi + AMP + fa12coa  (cytosol)
   Genes: MAHDIM_04390

8. FACOAL170(ISO), EC 6.2.1.2, 6.2.1.3
   ATP + CoA + fa11 -> PPi + AMP + fa11coa  (cytosol)
   Genes: MAHDIM_04390

9. (3R)-3-Hydroxybutanoyl-[acyl-carrier-protein] hydro-lyase, EC 4.2.1.59, 4.2.1.58, 4.2.1.60, 4.2.1.61
   (R)-3-Hydroxybutanoyl-[acyl-carrier protein] -> H2O + But-2-enoyl-[acyl-carrier protein]  (cytosol)
   Genes: MAHDIM_03190 or MAHDIM_04635
   KEGG R04428; MetaNetX MNXR94886

10. 3-hydroxyacyl-[acyl-carrier-protein] dehydratase (n-C4:0), EC 4.2.1.59, 4.2.1.58, 4.2.1.60, 4.2.1.61
   (R)-3-Hydroxyacyl-[acyl-carrier protein] <-> H2O + But-2-enoyl-[acyl-carrier protein]  (cytosol)
   Genes: MAHDIM_03190 or MAHDIM_04635

11. (3R)-3-Hydroxybutanoyl-[acyl-carrier-protein] hydro-lyase, EC 4.2.1.59, 4.2.1.58, 4.2.1.60, 4.2.1.61
   D-3-Hydroxyhexanoyl-[acp] <-> H2O + (2E)-Hexenoyl-[acp]  (cytosol)
   Genes: MAHDIM_03190 or MAHDIM_04390 or MAHDIM_04635
   KEGG R04954; MetaNetX MNXR94887

12. Hexanoyl-[acyl-carrier protein]:oxoacyl- and enoyl-reducing and thioester-hydrolysing), EC 1.3.1.10, 1.3.1.104, 1.3.1.39
   H+ + NADPH + (2E)-Hexenoyl-[acp] -> NADP + Hexanoyl-ACP  (cytosol)
   Genes: MAHDIM_03195 or MAHDIM_04390
   KEGG R04956; MetaNetX MNXR109247

13. hexanoyl-[acyl-carrier protein]:malonyl-[acyl-carrier-protein] C-acyltransferase (decarboxylating), EC 2.3.1.180
   H+ + Hexanoyl-ACP + Malonyl-acyl-carrierprotein- -> CO2 + 3-oxooctanoyl-acp + ACP  (cytosol)
   Genes: MAHDIM_04390 or MAHDIM_04605 or MAHDIM_04625
   KEGG R04957; MetaNetX MNXR109248

14. (3R)-3-Hydroxypalmitoyl-[acyl-carrier-protein] hydro-lyase, EC 4.2.1.59, 4.2.1.58, 4.2.1.60, 4.2.1.61
   R-3-hydroxypalmitoyl-acyl-carrierprotein- <-> H2O + (2E)-Hexadecenoyl-[acp]  (cytosol)
   Genes: MAHDIM_03190 or MAHDIM_04390 or MAHDIM_04635
   KEGG R04544; MetaNetX MNXR94881

15. trans hexadecenoyl-[acp] reductase (NADPH, B-specific), EC 1.3.1.10, 1.3.1.104, 1.3.1.39
   H+ + NADPH + (2E)-Hexadecenoyl-[acp] <-> NADP + Palmitoyl-ACP  (cytosol)
   Genes: MAHDIM_03195

16. 3-oxoacyl-[acyl-carrier-protein] synthase (n-C18:0), EC 2.3.1.179, 2.3.1.41
   H+ + Malonyl-acyl-carrierprotein- + Palmitoyl-ACP -> CO2 + ACP + 3-Oxooctadecanoyl-[acyl-carrier protein]  (cytosol)
   Genes: MAHDIM_04625

17. (3R)-3-Hydroxybutanoyl-[acyl-carrier-protein] hydro-lyase, EC 4.2.1.59, 4.2.1.58, 4.2.1.60, 4.2.1.61
   (R)-3-Hydroxydecanoyl-[acyl-carrier protein] <-> H2O + (2E)-Decenoyl-[acp]  (cytosol)
   Genes: MAHDIM_03190 or MAHDIM_04390 or MAHDIM_04635
   KEGG R04535; MetaNetX MNXR94876

18. (3R)-3-Hydroxybutanoyl-[acyl-carrier-protein] hydro-lyase, EC 4.2.1.59, 4.2.1.58, 4.2.1.60, 4.2.1.61
   (R)-3-Hydroxyoctanoyl-[acyl-carrier protein] -> H2O + (2E)-Octenoyl-[acp]  (cytosol)
   Genes: MAHDIM_03190 or MAHDIM_04390 or MAHDIM_04635
   KEGG R04537; MetaNetX MNXR94888

19. Octanoyl-[acyl-carrier protein]:malonyl-CoA C-acyltransferase(decarboxylating, oxoacyl- and enoyl-reducing and thioester-hydrolysing), EC 1.3.1.10, 1.3.1.104, 1.3.1.39
   H+ + NADPH + (2E)-Octenoyl-[acp] -> NADP + Octanoyl-ACP  (cytosol)
   Genes: MAHDIM_03195 or MAHDIM_04390
   KEGG R04959; MetaNetX MNXR109250

20. Octanoyl-[acyl-carrier protein]:malonyl-[acyl-carrier-protein] C-acyltransferase (decarboxylating), EC 2.3.1.180
   H+ + Octanoyl-ACP + Malonyl-acyl-carrierprotein- -> CO2 + 3-oxodecanoyl-acp + ACP  (cytosol)
   Genes: MAHDIM_04390 or MAHDIM_04605 or MAHDIM_04625
   KEGG R04960; MetaNetX MNXR109251

21. fatty-acyl-ACP hydrolase, EC 3.1.2.14
   H2O + Octanoyl-ACP -> H+ + ACP + octanoate  (cytosol)
   KEGG R08157; MetaNetX MNXR111734

22. octanoyl-CoA ligase, EC 6.2.1.2, 6.2.1.3
   ATP + CoA + octanoate -> PPi + H+ + AMP + Octanoyl-CoA  (cytosol)
   Genes: MAHDIM_04390
   MetaNetX MNXR99205

23. (3R)-3-Hydroxypalmitoyl-[acyl-carrier-protein] hydro-lyase, EC 4.2.1.59, 4.2.1.58, 4.2.1.60, 4.2.1.61
   HMA <-> H2O + (2E)-Tetradecenoyl-[acp]  (cytosol)
   Genes: MAHDIM_03190 or MAHDIM_04390 or MAHDIM_04635
   KEGG R04568; MetaNetX MNXR94879

24. Tetradecanoyl-[acyl-carrier protein]:malonyl-[acyl-carrier-protein] C-acyltransferase (decarboxylating), EC 2.3.1.180
   H+ + Myristoyl-ACP + Malonyl-acyl-carrierprotein- -> CO2 + 3-oxohexadecanoyl-acp + ACP  (cytosol)
   Genes: MAHDIM_04390 or MAHDIM_04605 or MAHDIM_04625
   KEGG R04968; MetaNetX MNXR109257

25. butyryl-[acyl-carrier protein]:malonyl-[acyl-carrier-protein] C-acyltransferase (decarboxylating), EC 2.3.1.180
   H+ + Butyryl-ACP + Malonyl-acyl-carrierprotein- -> CO2 + 3-Oxohexanoyl-[acp] + ACP  (cytosol)
   Genes: MAHDIM_04390 or MAHDIM_04605 or MAHDIM_04625
   KEGG R04952; MetaNetX MNXR109245

26. Decanoyl-[acyl-carrier protein]:malonyl-[acyl-carrier-protein] C-acyltransferase (decarboxylating), EC 2.3.1.180
   H+ + Decanoyl-ACP + Malonyl-acyl-carrierprotein- -> CO2 + 3-oxododecanoyl-acp + ACP  (cytosol)
   Genes: MAHDIM_04390 or MAHDIM_04605 or MAHDIM_04625
   KEGG R04963; MetaNetX MNXR109254

27. Dodecanoyl-[acyl-carrier protein]: malonyl-CoA C-acyltransferase(decarboxylating, oxoacyl- and enoyl-reducing and thioester-hydrolysing), EC 1.3.1.10, 1.3.1.104, 1.3.1.39
   H+ + NADPH + (2E)-Dodecenoyl-[acp] -> NADP + Dodecanoyl-ACP  (cytosol)
   Genes: MAHDIM_03195 or MAHDIM_04390
   KEGG R04725; MetaNetX MNXR109081

28. dodecanoyl-[acyl-carrier-protein]:malonyl-[acyl-carrier-protein] C-acyltransferase (decarboxylating), EC 2.3.1.180
   H+ + Dodecanoyl-ACP + Malonyl-acyl-carrierprotein- -> CO2 + 3-oxotetradecanoyl-acp + ACP  (cytosol)
   Genes: MAHDIM_04390 or MAHDIM_04605 or MAHDIM_04625
   KEGG R04726; MetaNetX MNXR109082

29. Dodecanoyl-[acyl-carrier-protein] hydrolase, EC 3.1.2.21
   H2O + Dodecanoyl-ACP -> H+ + ACP + ddca  (cytosol)
   Genes: MAHDIM_00285 or MAHDIM_04885 or MAHDIM_05000
   KEGG R04014; MetaNetX MNXR108591

30. acyl-coenzyme A ligase, EC 6.2.1.2, 6.2.1.3
   ATP + CoA + ddca -> PPi + H+ + AMP + Lauroyl-CoA  (cytosol)
   Genes: MAHDIM_04390
   MetaNetX MNXR120051

31. Acyl-[acyl-carrier protein]:NADP+ oxidoreductase (A-specific), EC 1.3.1.10, 1.3.1.104, 1.3.1.39
   H+ + NADPH + trans-2,3-Dehydroacyl-[acyl-carrier protein] -> NADP + Acyl-[acyl-carrier protein]  (cytosol)
   Genes: MAHDIM_03195
   KEGG R01404; MetaNetX MNXR106971

32. (3R)-3-Hydroxypalmitoyl-[acyl-carrier protein] hydro-lyase, EC 4.2.1.59, 4.2.1.58, 4.2.1.60, 4.2.1.61
   R-3-hydroxypalmitoyl-acyl-carrierprotein- <-> H2O + 2-Hexadecenoyl-[acyl-carrier protein]  (cytosol)
   Genes: MAHDIM_03190 or MAHDIM_04635

33. 3-hydroxyacyl-[acyl-carrier-protein] dehydratase (n-C12:1), EC 4.2.1.59, 4.2.1.58, 4.2.1.60, 4.2.1.61
   (R)-3-hydroxy-cis-dodec-5-enoyl-[acyl-carrier protein] -> H2O + trans-3-cis-5-dodecenoyl-[acyl-carrier protein]  (cytosol)
   Genes: MAHDIM_03190 or MAHDIM_04635

34. 3-hydroxyacyl-[acyl-carrier-protein] dehydratase (n-C14:1), EC 4.2.1.59, 4.2.1.58, 4.2.1.60, 4.2.1.61
   (R)-3-hydroxy-cis-myristol-7-eoyl-[acyl-carrier protein] -> H2O + trans-3-cis-7-myristoleoyl-[acyl-carrier protein]  (cytosol)
   Genes: MAHDIM_03190 or MAHDIM_04635

35. 3-hydroxyacyl-[acyl-carrier-protein] dehydratase (n-C16:1), EC 4.2.1.59, 4.2.1.58, 4.2.1.60, 4.2.1.61
   (R)-3-hydroxy-cis-palm-9-eoyl-[acyl-carrier protein] -> H2O + trans-3-cis-9-palmitoleoyl-[acyl-carrier protein]  (cytosol)
   Genes: MAHDIM_03190 or MAHDIM_04635

36. 3-hydroxyacyl-[acyl-carrier-protein] dehydratase (n-C18:0), EC 4.2.1.59, 4.2.1.58, 4.2.1.60, 4.2.1.61
   R-3-Hydroxyoctadecanoyl-acyl-carrierprotein- -> H2O + trans-octadec-2-enoyl-[acyl-carrier protein]  (cytosol)
   Genes: MAHDIM_03190 or MAHDIM_04635
   KEGG R07764; MetaNetX MNXR94883

37. 3-hydroxyacyl-[acyl-carrier-protein] dehydratase (n-C18:1), EC 4.2.1.59, 4.2.1.58, 4.2.1.60, 4.2.1.61
   (R)-3-hydroxy-cis-vacc-11-enoyl-[acyl-carrier protein] -> H2O + trans-3-cis-11-vacceoyl-[acyl-carrier protein]  (cytosol)
   Genes: MAHDIM_03190 or MAHDIM_04635

38. 3-oxoacyl-[acyl-carrier-protein] synthase (n-C12:1), EC 2.3.1.179, 2.3.1.41
   H+ + Malonyl-acyl-carrierprotein- + cis-dec-3-enoyl-[acyl-carrier protein] -> CO2 + ACP + 3-oxo-cis-dodec-5-enoyl-[acyl-carrier protein]  (cytosol)
   Genes: MAHDIM_04625

39. 3-oxoacyl-[acyl-carrier-protein] synthase (n-C14:1), EC 2.3.1.179, 2.3.1.41
   H+ + Malonyl-acyl-carrierprotein- + cis-dodec-5-enoyl-[acyl-carrier protein] -> CO2 + ACP + 3-oxo-cis-myristol-7-eoyl-[acyl-carrier protein]  (cytosol)
   Genes: MAHDIM_04625

40. 3-oxoacyl-[acyl-carrier-protein] synthase (n-C16:1), EC 2.3.1.179, 2.3.1.41
   H+ + Malonyl-acyl-carrierprotein- + Tetradecenoyl-ACP -> CO2 + ACP + 3-oxo-cis-palm-9-eoyl-[acyl-carrier protein]  (cytosol)
   Genes: MAHDIM_04625

41. 3-oxoacyl-[acyl-carrier-protein] synthase (n-C18:1), EC 2.3.1.179, 2.3.1.41
   H+ + Malonyl-acyl-carrierprotein- + Hexadecenoyl-ACP -> CO2 + ACP + 3-oxo-cis-vacc-11-enoyl-[acyl-carrier protein]  (cytosol)
   Genes: MAHDIM_04625

42. fatty-acyl-ACP hydrolase, EC 3.1.2.14
   H2O + Decanoyl-ACP -> H+ + ACP + Decanoate  (cytosol)
   KEGG R08158; MetaNetX MNXR111735

43. fatty-acid--CoA ligase (decanoate), peroxisomal, EC 6.2.1.2, 6.2.1.3
   ATP + CoA + Decanoate -> PPi + H+ + AMP + Decanoyl-CoA  (cytosol)
   Genes: MAHDIM_04390
   MetaNetX MNXR118203

44. fatty-acyl-ACP hydrolase, EC 3.1.2.14
   H2O + Myristoyl-ACP -> H+ + ACP + Myristic acid  (cytosol)
   KEGG R08159; MetaNetX MNXR111736

45. acyl-coenzyme A ligase, EC 6.2.1.2, 6.2.1.3
   ATP + CoA + Myristic acid -> PPi + H+ + AMP + Myristoyl-CoA  (cytosol)
   Genes: MAHDIM_04390

46. fatty-acid-CoA ligase (decanoate transport via vectoral Co-A coupling), EC 6.2.1.2, 6.2.1.3
   ATP [cytosol] + CoA [cytosol] + H+ [extracellular space] + Decanoate [extracellular space] -> PPi [cytosol] + 2 H+ [cytosol] + AMP [cytosol] + Decanoyl-CoA [cytosol]
   Genes: MAHDIM_04390

47. fatty-acid-CoA ligase (dodecanoate transport via vectoral Co-A coupling), EC 6.2.1.2, 6.2.1.3
   ATP [cytosol] + CoA [cytosol] + H+ [extracellular space] + ddca [extracellular space] -> PPi [cytosol] + 2 H+ [cytosol] + AMP [cytosol] + Lauroyl-CoA [cytosol]
   Genes: MAHDIM_04390

48. fatty-acid-CoA ligase (tetradecanoate transport via vectoral Co-A coupling), EC 6.2.1.2, 6.2.1.3
   ATP [cytosol] + CoA [cytosol] + H+ [extracellular space] + Myristic acid [extracellular space] -> PPi [cytosol] + 2 H+ [cytosol] + AMP [cytosol] + Myristoyl-CoA [cytosol]
   Genes: MAHDIM_04390

49. fatty-acid-CoA ligase (tetradecenoate transport via vectoral Co-A coupling), EC 6.2.1.2, 6.2.1.3
   ATP [cytosol] + CoA [cytosol] + H+ [extracellular space] + tetradecenoate [extracellular space] -> PPi [cytosol] + H+ [cytosol] + AMP [cytosol] + Tetradecenoyl-CoA [cytosol]
   Genes: MAHDIM_04390

50. fatty-acid-CoA ligase (hexadecanoate transport via vectoral Co-A coupling), EC 6.2.1.2, 6.2.1.3
   ATP [cytosol] + CoA [cytosol] + H+ [extracellular space] + Palmitate [extracellular space] -> PPi [cytosol] + 2 H+ [cytosol] + AMP [cytosol] + Palmitoyl-CoA [cytosol]
   Genes: MAHDIM_04390

51. fatty-acid-CoA ligase (hexadecenoate transport via vectoral Co-A coupling), EC 6.2.1.2, 6.2.1.3
   ATP [cytosol] + CoA [cytosol] + H+ [extracellular space] + hexadecenoate [extracellular space] -> PPi [cytosol] + H+ [cytosol] + AMP [cytosol] + Hexadecenoyl-CoA [cytosol]
   Genes: MAHDIM_04390

52. fatty-acid-CoA ligase (octadecanoate transport via vectoral Co-A coupling), EC 6.2.1.2, 6.2.1.3
   ATP [cytosol] + CoA [cytosol] + H+ [extracellular space] + ocdca [extracellular space] -> PPi [cytosol] + 2 H+ [cytosol] + AMP [cytosol] + strcoa [cytosol]
   Genes: MAHDIM_04390

53. fatty-acid-CoA ligase (octadecenoate transport via vectoral Co-A coupling), EC 6.2.1.2, 6.2.1.3
   ATP [cytosol] + CoA [cytosol] + H+ [extracellular space] + octadecenoate [extracellular space] -> PPi [cytosol] + H+ [cytosol] + AMP [cytosol] + Octadecenoyl-CoA [cytosol]
   Genes: MAHDIM_04390

54. fatty-acid-CoA ligase (hexanoate transport via vectoral Co-A coupling), EC 6.2.1.2, 6.2.1.3
   ATP [cytosol] + CoA [cytosol] + H+ [extracellular space] + Hexanoate [extracellular space] -> PPi [cytosol] + 2 H+ [cytosol] + AMP [cytosol] + Hexanoyl-CoA [cytosol]
   Genes: MAHDIM_04390

55. fatty-acid-CoA ligase (octanoate transport via vectoral Co-A coupling), EC 6.2.1.2, 6.2.1.3
   ATP [cytosol] + CoA [cytosol] + H+ [extracellular space] + octanoate [extracellular space] -> PPi [cytosol] + 2 H+ [cytosol] + AMP [cytosol] + Octanoyl-CoA [cytosol]
   Genes: MAHDIM_04390

56. fatty-acid--CoA ligase (octadecynoate), EC 6.2.1.2, 6.2.1.3
   ATP + CoA + octadecynoate -> PPi + AMP + Octadecynoyl-CoA  (cytosol)
   Genes: MAHDIM_04390

57. fatty-acyl-ACP hydrolase, EC 3.1.2.14
   H2O + Octadecanoyl-ACP -> H+ + ACP + ocdca  (cytosol)

58. acyl-coenzyme A ligase, EC 6.2.1.2, 6.2.1.3
   ATP + CoA + ocdca -> PPi + H+ + AMP + strcoa  (cytosol)
   Genes: MAHDIM_04390
   MetaNetX MNXR99164

59. fatty-acid--CoA ligase (Iso-C16:1), EC 6.2.1.2, 6.2.1.3
   ATP + CoA + Fatty acid (Iso-C16:1) <-> PPi + H+ + AMP + Iso-C16:1 CoA  (cytosol)
   Genes: MAHDIM_04390

60. fatty-acid--CoA ligase (anteiso-C17:1), EC 6.2.1.2, 6.2.1.3
   ATP + CoA + Fatty acid (Anteiso-C17:1) <-> PPi + H+ + AMP + Anteiso-C17:1 CoA  (cytosol)
   Genes: MAHDIM_04390

61. fatty-acid--CoA ligase (Iso-C17:1), EC 6.2.1.2, 6.2.1.3
   ATP + CoA + Fatty acid (Iso-C17:1) <-> PPi + H+ + AMP + Iso-C17:1 CoA  (cytosol)
   Genes: MAHDIM_04390

62. fatty-acid--CoA ligase (Iso-C14:0), EC 6.2.1.2, 6.2.1.3
   ATP + CoA + fa1 -> PPi + AMP + Iso-C14:0 CoA  (cytosol)
   Genes: MAHDIM_04390

63. fatty-acid--CoA ligase (anteiso-C15:0), EC 6.2.1.2, 6.2.1.3
   ATP + CoA + fa4 -> PPi + AMP + Anteiso-C15:0 CoA  (cytosol)
   Genes: MAHDIM_04390

64. fatty-acid--CoA ligase (Iso-C15:0), EC 6.2.1.2, 6.2.1.3
   ATP + CoA + fa3 -> PPi + AMP + Iso-C15:0 CoA  (cytosol)
   Genes: MAHDIM_04390

65. fatty-acid--CoA ligase (Iso-C16:0), EC 6.2.1.2, 6.2.1.3
   ATP + CoA + fa6 -> PPi + AMP + Iso-C16:0 CoA  (cytosol)
   Genes: MAHDIM_04390

66. fatty-acid--CoA ligase (Iso-C17:0), EC 6.2.1.2, 6.2.1.3
   ATP + CoA + fa11 -> PPi + AMP + Iso-C17:0 CoA  (cytosol)
   Genes: MAHDIM_04390

67. acyl coa transferase (c18:1(c9)), EC 6.2.1.2, 6.2.1.3
   ATP + CoA + Oleate -> PPi + H+ + AMP + cis-octadec-9-enoyl-coa  (cytosol)
   Genes: MAHDIM_04390
   MetaNetX MNXR122919

68. b-ketoacyl synthetase (Iso-C14:0), EC 2.3.1.179, 2.3.1.41
   12 H+ + 8 NADPH + 4 Malonyl-acyl-carrierprotein- + Iso-C6:0 ACP -> 4 H2O + 4 CO2 + 8 NADP + 4 ACP + Iso-C14:0 ACP  (cytosol)
   Genes: MAHDIM_04625

69. b-ketoacyl synthetase (Iso-C15:0), EC 2.3.1.179, 2.3.1.41
   12 H+ + 8 NADPH + 4 Malonyl-acyl-carrierprotein- + Iso-C7:0 ACP -> 4 H2O + 4 CO2 + 8 NADP + 4 ACP + iso-C15:0 ACP  (cytosol)
   Genes: MAHDIM_04625

70. b-ketoacyl synthetase (C15:0), EC 2.3.1.179, 2.3.1.41
   15 H+ + 10 NADPH + 5 Malonyl-acyl-carrierprotein- + Fatty Acid (n-C5:0 ACP) -> 5 H2O + 5 CO2 + 10 NADP + 5 ACP + pentadecanoyl-ACP (n-C15:0ACP)  (cytosol)
   Genes: MAHDIM_04625

71. b-ketoacyl synthetase (Iso-C16:0), EC 2.3.1.179, 2.3.1.41
   15 H+ + 10 NADPH + 5 Malonyl-acyl-carrierprotein- + Iso-C6:0 ACP -> 5 H2O + 5 CO2 + 10 NADP + 5 ACP + Iso-C16:0 ACP  (cytosol)
   Genes: MAHDIM_04625

72. b-ketoacyl synthetase (C17:0), EC 2.3.1.179, 2.3.1.41
   18 H+ + 12 NADPH + 6 Malonyl-acyl-carrierprotein- + Fatty Acid (n-C5:0 ACP) -> 6 H2O + 6 CO2 + 12 NADP + 6 ACP + heptadecanoyl-ACP (n-C17:0ACP)  (cytosol)
   Genes: MAHDIM_04625

73. MALONYL-ACPDECARBOX-RXN, EC 2.3.1.179, 2.3.1.41
   H+ + Malonyl-acyl-carrierprotein- -> CO2 + Acetyl-ACP  (cytosol)
   Genes: MAHDIM_04625

74. Acyl-[acyl-carrier-protein]:malonyl-[acyl-carrier-protein] C-acyltransferase (decarboxylating), EC 2.3.1.180
   H+ + Malonyl-acyl-carrierprotein- + Acetyl-ACP -> CO2 + Acetoacetyl-ACP + ACP  (cytosol)
   Genes: MAHDIM_04390 or MAHDIM_04605 or MAHDIM_04625
   KEGG R04355; MetaNetX MNXR100912

75. RXN-9548, EC 3.1.2.14
   H2O + Stearoyl-[acyl-carrier protein] -> H+ + ACP + ocdca  (cytosol)

Genes: MAHDIM_04390, MAHDIM_03190, MAHDIM_04635, MAHDIM_04605, MAHDIM_04625, MAHDIM_03195, MAHDIM_00285, MAHDIM_04885, MAHDIM_05000